Phenylalanine metabolism in Lacticaseibacillus rhamnosus HN001
Subsystem of Lactobacillus rhamnosus HN001 (Tjmoutinho/Lactobacillus), a genome-scale metabolic model of Lacticaseibacillus rhamnosus HN001. It holds 3 reactions and 6 genes.
The model file names no subsystems; reactions are grouped by the subsystem or pathway that their identifiers have in BiGG, VMH, KEGG or MetaCyc, so a group may be only a fragment of its pathway.

reaction | equation | compartment | EC | gene rule | PMID
2-phenylacetamide amidohydrolase | H2O + H+ + 2-Phenylacetamide <-> NH3 + PACT | cytosol | 3.5.1.4 | 486408_._6_._peg_._1375 | -
acetaldehyde:NAD+ oxidoreductase (CoA-acetylating) | NAD + CoA + Acetaldehyde <-> NADH + Acetyl-CoA + H+ | cytosol | 1.2.1.10 | 486408_._6_._peg_._1208 | -
L-Phenylalanine:2-oxoglutarate aminotransferase | 2-Oxoglutarate + L-Phenylalanine <-> L-Glutamate + Phenylpyruvate | cytosol | 2.6.1.1, 2.6.1.5, 2.6.1.57 | (486408_._6_._peg_._2598 or 486408_._6_._peg_._563) or (486408_._6_._peg_._2300 or 486408_._6_._peg_._2311) | -

Genes: 486408_._6_._peg_._1375, 486408_._6_._peg_._1208, 486408_._6_._peg_._2598, 486408_._6_._peg_._563, 486408_._6_._peg_._2300, 486408_._6_._peg_._2311